AGORA2 Staphylococcus aureus M1257: Glyoxylate and dicarboxylate metabolism
Organism: Staphylococcus aureus M1257
7 reactions and 9 genes.

1. Formate Dehydrogenase (FDH), EC 1.2.1.2
   Formate + Nicotinamide adenine dinucleotide -> Carbon dioxide + Nicotinamide adenine dinucleotide - reduced  (cytosol)
   Genes: U7I_RS15030 or U7I_RS04595 or U7I_RS14890

2. Glycoaldehyde:CO2 ligase (GCALDL), EC 4.1.1.40
   Carbon dioxide + glycolaldehyde -> proton + 3-hydroxypyruvate  (cytosol)

3. glu-L[c]:ferredoxin oxidoreductase (transaminating) (GLFRDO), EC 1.4.7.1
   Oxidized ferredoxin + 2 L-glutamate <-> 2-Oxoglutarate + Reduced ferredoxin + L-glutamine  (cytosol)
   Genes: U7I_RS15770

4. Glyoxylate Oxidase (GLXO1)
   glyoxylate + Water + Nicotinamide adenine dinucleotide -> 2 proton + Nicotinamide adenine dinucleotide - reduced + oxalate(2-)  (cytosol)
   Genes: U7I_RS14115 or U7I_RS13220

5. Glycolate dehydrogenase (NAD) (GLYCLTDx), EC 1.1.1.26
   glyoxylate + proton + Nicotinamide adenine dinucleotide - reduced -> glycolate + Nicotinamide adenine dinucleotide  (cytosol)
   Genes: (U7I_RS08150 or U7I_RS15005) and (U7I_RS15005 or U7I_RS08150)

6. Glycolate Dehydrogenase (NADP) (GLYCLTDy), EC 1.1.1.79
   glyoxylate + proton + Nicotinamide adenine dinucleotide phosphate - reduced -> glycolate + Nicotinamide adenine dinucleotide phosphate  (cytosol)
   Genes: (U7I_RS15005 or U7I_RS08150) and (U7I_RS08150 or U7I_RS15005)

7. Phosphoglycolate Phosphatase (PGLYCP), EC 3.1.3.18
   2-phosphonatoglycolate(3-) + Water -> glycolate + hydrogenphosphate  (cytosol)
   Genes: U7I_RS15085

Genes: U7I_RS15030, U7I_RS04595, U7I_RS14890, U7I_RS15770, U7I_RS14115, U7I_RS13220, U7I_RS08150, U7I_RS15005, U7I_RS15085